One subsystem of blankName (saracardoso/Metabolic_Models), a genome-scale metabolic model of Homo sapiens: 29 reactions and 29 genes.

1. MAR04351, EC 5.3.1.6
   ribose-5-phosphate <=> ribulose-5-phosphate  (endoplasmic reticulum)
   Genes: RPIA
   Evidence: PMID 14690456, 14988808, 15234337, 2843500
   KEGG R01056; MetaNetX MNXR104084, MNXR106809

2. MAR04354, EC 5.4.2.2, 5.4.2.7
   ribose-1-phosphate <=> ribose-5-phosphate  (cytosol)
   Genes: PGM1 or PGM2
   Evidence: PMID 14953458, 3023765, 5769188, 8050998
   KEGG R01057; MetaNetX MNXR103115, MNXR106810

3. MAR04052, EC 2.7.6.1
   ATP + ribose-5-phosphate => AMP + H+ + PRPP  (cytosol)
   Genes: PRPS2 or PRPS1 or PRPS1L1
   Evidence: PMID 11101685, 7572345
   KEGG R01049; MetaNetX MNXR103215, MNXR106802 Closed in the default model.

4. MAR04350, EC 2.7.1.15
   ADP + H+ + ribose-5-phosphate <=> ATP + ribose  (cytosol)
   Genes: BABAM2 or RBKS
   Evidence: PMID 13295274, 17618002
   KEGG R01051; MetaNetX MNXR103431, MNXR106804

5. MAR04841, EC 1.2.1.5
   H+ + NADH + ribose <=> NAD+ + ribitol  (cytosol)
   Genes: ALDH3B1 or ALDH3A1 or ALDH3B2 or ALDH1A3
   Evidence: PMID 15234337
   MetaNetX MNXR105388

6. MAR04352, EC 5.3.1.6
   ribose-5-phosphate <=> ribulose-5-phosphate  (cytosol)
   Genes: RPIA
   Evidence: PMID 14690456, 14988808, 15234337, 2843500
   KEGG R01056; MetaNetX MNXR104084, MNXR106809

7. Ribulose 5-Phosphate 3-Epimerase, EC 5.1.3.1
   2 ribulose-5-phosphate <=> 2 D-xylulose-5-phosphate  (cytosol)
   Genes: RPE
   Evidence: PMID 4382012, 13575411

8. MAR04404, EC 2.2.1.1
   D-xylulose-5-phosphate + erythrose-4-phosphate <=> fructose-6-phosphate + GAP  (cytosol)
   Genes: TKTL1 or TKTL2 or TKT
   Evidence: PMID 234468, 2495942, 2843500, 3089282, 5141430, 7115375, 7154948, 9924800
   KEGG R01067; MetaNetX MNXR104869, MNXR106812

9. MAR04565, EC 2.2.1.2
   GAP + sedoheptulose-7-phosphate <=> erythrose-4-phosphate + fructose-6-phosphate  (cytosol)
   Genes: TALDO1
   Evidence: PMID 8549825
   KEGG R08575; MetaNetX MNXR104715

10. MAR04398, EC 4.1.2.4
   2-deoxy-D-ribose-5-phosphate <=> acetaldehyde + GAP  (cytosol)
   Genes: DERA
   Evidence: PMID 4989681, 9226884
   KEGG R01066; MetaNetX MNXR97787

11. MAR04501, EC 2.2.1.1
   D-xylulose-5-phosphate + ribose-5-phosphate <=> GAP + sedoheptulose-7-phosphate  (cytosol)
   Genes: TKTL1 or TKTL2 or TKT
   Evidence: PMID 13385248, 2495942
   KEGG R01641; MetaNetX MNXR104868, MNXR107105

12. MAR04567, EC 2.7.1.11
   ADP + H+ + sedoheptulose-1,7-bisphosphate <=> ATP + sedoheptulose-7-phosphate  (cytosol)
   Genes: PFKP or PFKL or PFKM
   Evidence: PMID 4084320, 4272358
   KEGG R01843; MetaNetX MNXR102510, MNXR105338

13. MAR04568, EC 2.7.1.11
   H+ + sedoheptulose-1,7-bisphosphate + UDP <=> sedoheptulose-7-phosphate + UTP  (cytosol)
   Genes: PFKP or PFKL or PFKM
   Evidence: PMID 11945275
   MetaNetX MNXR105339

14. MAR04477, EC 5.1.3.1
   D-xylulose-5-phosphate => ribulose-5-phosphate  (cytosol)
   Genes: RPE or RPEL1
   Evidence: PMID 15234337, 234468, 2843500
   KEGG R01529; MetaNetX MNXR104083 Closed in the default model.

15. MAR04710, EC 5.4.2.7
   2-deoxy-D-ribose-1-phosphate <=> 2-deoxy-D-ribose-5-phosphate  (cytosol)
   Genes: PGM2 or ST20
   Evidence: PMID 3023765
   KEGG R02749; MetaNetX MNXR103116

16. MAR08074, EC 2.7.1.15
   ATP + deoxyribose => 2-deoxy-D-ribose-5-phosphate + ADP + H+  (cytosol)
   Genes: BABAM2 or RBKS
   KEGG R02750; MetaNetX MNXR97787 Closed in the default model.

17. L-Arabinitol 4-Dehydrogenase, EC 3.1.1.4
   NAD+ + D-Arabitol <=> H+ + L-xylulose + NADH  (cytosol)
   Evidence: PMID 16435225

18. Hydrolysis of Glycylphenylalanine
   H2O + Glycyl-Phenylalanine => glycine + phenylalanine  (cytosol)
   MetaNetX MNXR100357 Closed in the default model.

19. MAR04304, EC 1.1.1.49
   glucose-6-phosphate + NADP+ => glucono-1,5-lactone-6-phosphate + H+ + NADPH  (endoplasmic reticulum)
   Genes: G6PD
   Evidence: PMID 15774558, 16756494, 2753047, 4169027
   KEGG R00835; MetaNetX MNXR99907

20. MAR04623, EC 3.1.1.31
   glucono-1,5-lactone-6-phosphate + H2O => 6-phospho-D-gluconate + H+  (endoplasmic reticulum)
   Genes: H6PD or PGLS
   Evidence: PMID 3858849, 3932573, 6852020, 971315
   KEGG R02035; MetaNetX MNXR102539

21. MAR04473, EC 1.1.1.44
   6-phospho-D-gluconate + NADP+ => CO2 + NADPH + ribulose-5-phosphate  (endoplasmic reticulum)
   Genes: PGD
   Evidence: PMID 12398160, 1504088, 15558954, 16756494, 2753047, 3943305, 6212636, 7194116, 7225115, 7623792
   Rhea 10117, 10116; KEGG R01528; MetaNetX MNXR100389

22. MAR08653, EC 3.1.1.31
   glucono-1,5-lactone-6-phosphate + H+ + NADH <=> glucose-6-phosphate + NAD+  (endoplasmic reticulum)
   Genes: H6PD or PGLS
   KEGG R10520; MetaNetX MNXR99907

23. MAR04306, EC 1.1.1.49
   glucono-1,5-lactone-6-phosphate + H+ + NADPH <=> glucose-6-phosphate + NADP+  (cytosol)
   Genes: G6PD
   Evidence: PMID 15774558, 16756494, 2753047, 4169027
   KEGG R00835; MetaNetX MNXR99907

24. Glucose 6-Phosphate Dehydrogenase
   3 glucose-6-phosphate + 3 NADP+ => 3 glucono-1,5-lactone-6-phosphate + 3 H+ + 3 NADPH  (cytosol)
   Genes: G6PD
   Evidence: PMID 4382012, 13575411

25. MAR04625, EC 3.1.1.31
   glucono-1,5-lactone-6-phosphate + H2O => 6-phospho-D-gluconate + H+  (cytosol)
   Genes: H6PD or PGLS
   Evidence: PMID 3858849, 3932573, 6852020, 971315
   KEGG R02035; MetaNetX MNXR102539 Closed in the default model.

26. MAR04474, EC 1.1.1.44
   6-phospho-D-gluconate + NADP+ => CO2 + NADPH + ribulose-5-phosphate  (cytosol)
   Genes: PGD
   Evidence: PMID 12398160, 1504088, 15558954, 16756494, 2753047, 3943305, 6212636, 7194116, 7225115, 7623792
   Rhea 10117, 10116; KEGG R01528; MetaNetX MNXR100389

27. MAR04476, EC 2.3.1.57
   6-phospho-D-gluconate + ADP + H+ <=> ATP + D-gluconic acid  (cytosol)
   Genes: SAT1 or SAT2
   Evidence: PMID 10978316
   KEGG R01737; MetaNetX MNXR100390

28. Phosphogluconate Dehydrogenase, EC 1.1.1.44
   3 6-phospho-D-gluconate + 3 NADP+ => 3 CO2 + 3 NADPH + 3 ribulose-5-phosphate  (cytosol)
   Genes: PGD
   Evidence: PMID 4382012, 13575411

29. 6-Phosphogluconolactonase, EC 3.1.1.31
   3 glucono-1,5-lactone-6-phosphate + 3 H2O => 3 6-phospho-D-gluconate + 3 H+  (cytosol)
   Genes: PGLS
   Evidence: PMID 4382012, 13575411

Subsystem: Pentose phosphate pathway